One carbon pool by folate in Lactobacillus acidophilus
Subsystem of Lactobacillus acidophilus strain LA1 (Tjmoutinho/Lactobacillus), a genome-scale metabolic model of Lactobacillus acidophilus. It holds 10 reactions and 7 genes.
The model file names no subsystems; reactions are grouped by the subsystem or pathway that their identifiers have in BiGG, VMH, KEGG or MetaCyc, so a group may be only a fragment of its pathway.

reaction | equation | compartment | EC | gene rule | PMID
rxn00907_c: 5,10-methylenetetrahydrofolate:NADP+ oxidoreductase | NADP + 5-10-Methylenetetrahydrofolate <=> NADPH + 5-10-Methenyltetrahydrofolate | cytosol | 1.5.1.5 | 1579__SBML_DOTPSBML_DOT__peg_._1283 and 1579__SBML_DOTPSBML_DOT__peg_._1283 | -
rxn01211_c: 5,10-Methenyltetrahydrofolate 5-hydrolase(decyclizing) | H2O + 5-10-Methenyltetrahydrofolate <=> H+ + 10-Formyltetrahydrofolate | cytosol | 3.5.4.9 | (1579__SBML_DOTPSBML_DOT__peg_._1118 or 1579__SBML_DOTPSBML_DOT__peg_._1510) or (1579__SBML_DOTPSBML_DOT__peg_._1283 and 1579__SBML_DOTPSBML_DOT__peg_._1283) | -
rxn00690_c: Formate:tetrahydrofolate ligase (ADP-forming) | ATP + Formate + Tetrahydrofolate <=> ADP + Phosphate + 10-Formyltetrahydrofolate | cytosol | 6.3.4.3 | 1579__SBML_DOTPSBML_DOT__peg_._1118 or 1579__SBML_DOTPSBML_DOT__peg_._1510 | -
rxn03005_c: rxn03005 | 2 H+ + Tetrahydrofolate + N-Formyl-GAR <=> H2O + 5-10-Methenyltetrahydrofolate + GAR | cytosol | 2.1.2.2 | 1579__SBML_DOTPSBML_DOT__peg_._1501 | -
rxn01652_c: S-Aminomethyldihydrolipoylprotein:(6S)-tetrahydrofolate aminomethyltransferase (ammonia-forming) | H2O + 5-10-Methenyltetrahydrofolate <=> H+ + 5-Formyltetrahydrofolate | cytosol | 2.1.2.10 | 1579__SBML_DOTPSBML_DOT__peg_._1501 | -
rxn02283_c: 5-Formyltetrahydrofolate:L-glutamate N-formiminotransferase | L-Glutamate + 5-Formyltetrahydrofolate <=> H+ + Tetrahydrofolate + N-Formyl-L-glutamate | cytosol | 2.1.2.5 | 1579__SBML_DOTPSBML_DOT__peg_._1273 | -
rxn00686_c: 5,6,7,8-Tetrahydrofolate:NADP+ oxidoreductase | NADP + Tetrahydrofolate <=> NADPH + H+ + Dihydrofolate | cytosol | 1.5.1.3 | 1579__SBML_DOTPSBML_DOT__peg_._875 | -
rxn01602_c: Dihydrofolate:NADP+ oxidoreductase | NADP + Dihydrofolate <=> NADPH + H+ + Folate | cytosol | 1.5.1.3 | 1579__SBML_DOTPSBML_DOT__peg_._875 | -
rxn01653_c: 5-Formyltetrahydrofolate cyclo-ligase (ADP-forming) | ATP + 5-Formyltetrahydrofolate => ADP + Phosphate + 5-10-Methenyltetrahydrofolate | cytosol | 6.3.3.2 | 1579__SBML_DOTPSBML_DOT__peg_._1456 | -
rxn04954_c: 5-methyltetrahydrofolate:NAD+ oxidoreductase | NADH + H+ + 5-10-Methylenetetrahydrofolate => NAD + 5-Methyltetrahydrofolate | cytosol | 1.5.1.20 | - | -